Polyketide sugar unit biosynthesis in Lactobacillus reuteri (strain ATCC 55730 / SD2112)
Subsystem of Path2Models BMID000000141561, a genome-scale metabolic model of Lactobacillus reuteri (strain ATCC 55730 / SD2112). It holds 4 reactions and 13 genes.
The model assigns no subsystems; reactions are grouped by the KEGG pathway of their KEGG reaction, so a group may be only a fragment of its pathway. Arrows are two-way because the pipeline did not curate directions.

1. dTDP-6-deoxy-L-talose:NADP+ 4-oxidoreductase, EC 1.1.1.133, 1.1.1.134
   H(+) + dTDP-4-dehydro-6-deoxy-L-mannose(2-) + NADPH ⇌ NADP(+) + dTDP-6-deoxy-beta-L-mannose  (intracellular)
   Genes: HMPREF0538_20097 or HMPREF0538_20364 or MetaCyc_GH1M_105_MONOMER or MetaCyc_GH1M_107_MONOMER or MetaCyc_GH1M_395_MONOMER

2. dTDP-4-dehydro-6-deoxy-D-glucose 3,5-epimerase, EC 5.1.3.13
   dTDP-4-dehydro-6-deoxy-L-mannose(2-) ⇌ dTDP-4-dehydro-6-deoxy-alpha-D-glucose  (intracellular)
   Genes: HMPREF0538_20366 or MetaCyc_GH1M_397_MONOMER

3. dTDPglucose 4,6-hydro-lyase, EC 4.2.1.46
   H2O + dTDP-4-dehydro-6-deoxy-alpha-D-glucose ⇌ dTDP-alpha-D-glucose  (intracellular)
   Genes: HMPREF0538_20098 or HMPREF0538_20365 or MetaCyc_GH1M_108_MONOMER or MetaCyc_GH1M_396_MONOMER

4. dTTP:alpha-D-glucose-1-phosphate thymidylyltransferase, EC 2.7.7.24, 2.7.7.33
   H(+) + diphosphate(3-) + dTDP-alpha-D-glucose ⇌ H(+) + dTTP(3-) + alpha-D-glucose 1-phosphate(2-)  (intracellular)
   Genes: HMPREF0538_20367 or MetaCyc_GH1M_398_MONOMER

Genes: HMPREF0538_20097, HMPREF0538_20364, MetaCyc_GH1M_105_MONOMER, MetaCyc_GH1M_107_MONOMER, MetaCyc_GH1M_395_MONOMER, HMPREF0538_20366, MetaCyc_GH1M_397_MONOMER, HMPREF0538_20098, HMPREF0538_20365, MetaCyc_GH1M_108_MONOMER, MetaCyc_GH1M_396_MONOMER, HMPREF0538_20367, MetaCyc_GH1M_398_MONOMER